# Efferocytosis - Acidovorax carolinensis P3
KEGG pathway acis04148
Organism: Acidovorax carolinensis P3 (Prokaryotes > Bacteria > Betaproteobacteria > Acidovorax)
Derived from the reference map by orthology, which does not show that the pathway is active here.
Class: Cellular Processes > Transport and catabolism

Genes
* CBP35_01030: arginase [K01476; EC 3.5.3.1]
* CBP35_03390: ubiquinol-cytochrome c reductase iron-sulfur subunit [K00411; EC 7.1.1.8]
